# Metabolic pathways - Paraburkholderia caribensis (part 5 of 11)
KEGG pathway bcai01100
Organism: Paraburkholderia caribensis (Prokaryotes > Bacteria > Betaproteobacteria > Paraburkholderia)
The steps and any description are KEGG's general ones. This genome's genes are matched to them by orthology.

Cysteine biosynthesis, serine => cysteine (module M00021, complete in this genome):
(1) L-Serine <=> O-Acetyl-L-serine. L-Serine + Acetyl-CoA <=> O-Acetyl-L-serine + CoA (R00586, EC 2.3.1.30). Catalysed by serine O-acetyltransferase: K788_0001435, K788_0003710, K788_0007688.
(2) O-Acetyl-L-serine + Hydrogen sulfide <=> L-Cysteine. O-Acetyl-L-serine + Hydrogen sulfide <=> L-Cysteine + Acetate (R00897, EC 2.5.1.47). Catalysed by cysteine synthase: K788_0001396.

Glutathione biosynthesis, glutamate => glutathione (module M00118, complete in this genome):
(1) L-Glutamate <=> gamma-L-Glutamyl-L-cysteine. ATP + L-Glutamate + L-Cysteine <=> ADP + Orthophosphate + gamma-L-Glutamyl-L-cysteine (R00894, EC 6.3.2.2). Catalysed by glutamate---cysteine ligase: K788_0003560, K788_0004084; glutamate---cysteine ligase / carboxylate-amine ligase: K788_0002988, K788_0003588.
(2) gamma-L-Glutamyl-L-cysteine <=> Glutathione. ATP + gamma-L-Glutamyl-L-cysteine + Glycine <=> ADP + Orthophosphate + Glutathione (R00497, EC 6.3.2.3). Catalysed by glutathione synthase: K788_0004083.

Phosphate acetyltransferase-acetate kinase pathway, acetyl-CoA => acetate (module M00579, complete in this genome):
(1) Acetyl-CoA <=> Acetyl phosphate. Acetyl-CoA + Orthophosphate <=> CoA + Acetyl phosphate (R00230, EC 2.3.1.8). Catalysed by phosphate acetyltransferase: K788_0005182.
(2) Acetyl phosphate <=> Acetate. ATP + Acetate <=> ADP + Acetyl phosphate (R00315, EC 2.7.2.1). Catalysed by acetate kinase: K788_0005181.

Proline degradation, proline => glutamate (module M00970, complete in this genome):
(1) L-Proline <=> (S)-1-Pyrroline-5-carboxylate. L-Proline + Quinone <=> (S)-1-Pyrroline-5-carboxylate + Hydroquinone (R01253, EC 1.5.5.2). Catalysed by RHH-type transcriptional regulator, proline utilization regulon repressor / proline dehydrogenase / delta 1-pyrroline-5-carboxylate dehydrogenase: K788_0003636, K788_0007264.
(2) (S)-1-Pyrroline-5-carboxylate <=> L-Glutamate 5-semialdehyde. L-Glutamate 5-semialdehyde <=> (S)-1-Pyrroline-5-carboxylate + H2O (R03314). Non-enzymatic.
(3) L-Glutamate 5-semialdehyde <=> L-Glutamate. L-Glutamate 5-semialdehyde + NADP+ + H2O <=> L-Glutamate + NADPH + H+ (R13148, EC 1.2.1.88). Catalysed by 1-pyrroline-5-carboxylate dehydrogenase: K788_0007276; RHH-type transcriptional regulator, proline utilization regulon repressor / proline dehydrogenase / delta 1-pyrroline-5-carboxylate dehydrogenase: K788_0003636, K788_0007264.

Cobalamin biosynthesis, anaerobic, uroporphyrinogen III => sirohydrochlorin => cobyrinate a,c-diamide (module M00924, partly present):
(1) Uroporphyrinogen III <=> Precorrin 2. 2 S-Adenosyl-L-methionine + Uroporphyrinogen III <=> 2 S-Adenosyl-L-homocysteine + Precorrin 2 (R03194, EC 2.1.1.107). Catalysed by uroporphyrin-III C-methyltransferase: K788_0002794, K788_0005165, K788_0008373; uroporphyrinogen III methyltransferase / synthase: K788_0008099.
(2) Precorrin 2 <=> Sirohydrochlorin. Reaction R03947. No gene is listed for this step.
(3) Sirohydrochlorin <=> Cobalt-sirohydrochlorin. Sirohydrochlorin + Cobalt ion <=> Cobalt-sirohydrochlorin + 2 H+ (R05807, EC 4.99.1.3). Catalysed by sirohydrochlorin cobaltochelatase: K788_0008048.
(4) Cobalt-sirohydrochlorin <=> Cobalt-factor III. Cobalt-sirohydrochlorin + S-Adenosyl-L-methionine <=> Cobalt-factor III + S-Adenosyl-L-homocysteine (R05808, EC 2.1.1.151). Catalysed by precorrin-2/cobalt-factor-2 C20-methyltransferase: K788_0002805.
(5) Cobalt-factor III <=> Cobalt-precorrin 4. S-Adenosyl-L-methionine + Cobalt-factor III + Reduced acceptor <=> S-Adenosyl-L-homocysteine + Cobalt-precorrin 4 + Acceptor (R11580, EC 2.1.1.272). Catalysed by cobalt-precorrin 5A hydrolase / cobalt-factor III methyltransferase / precorrin-3B C17-methyltransferase: K788_0002804.
(6) Cobalt-precorrin 4 <=> Cobalt-precorrin 5A. Cobalt-precorrin 4 + S-Adenosyl-L-methionine <=> Cobalt-precorrin 5A + S-Adenosyl-L-homocysteine (R05810, EC 2.1.1.271). Catalysed by precorrin-4/cobalt-precorrin-4 C11-methyltransferase: K788_0002811.
(7) Cobalt-precorrin 5A <=> Cobalt-precorrin 5B. Cobalt-precorrin 5A + H2O <=> Cobalt-precorrin 5B + Acetaldehyde (R07772, EC 3.7.1.12). Catalysed by cobalt-precorrin 5A hydrolase: K788_0002793; cobalt-precorrin 5A hydrolase / cobalt-factor III methyltransferase / precorrin-3B C17-methyltransferase: K788_0002804.
(8) Cobalt-precorrin 5B <=> Cobalt-precorrin 6. Cobalt-precorrin 5B + S-Adenosyl-L-methionine <=> Cobalt-precorrin 6 + S-Adenosyl-L-homocysteine (R07773, EC 2.1.1.195). Catalysed by cobalt-precorrin-5B (C1)-methyltransferase: K788_0002809.
(9) Cobalt-precorrin 6 <=> Cobalt-dihydro-precorrin 6. Cobalt-precorrin 6 + NADH + H+ <=> Cobalt-dihydro-precorrin 6 + NAD+ (R05812, EC 1.3.1.106). Catalysed by precorrin-6A/cobalt-precorrin-6A reductase: K788_0002810.
(10) Cobalt-dihydro-precorrin 6 <=> Cobalt-precorrin 7. Cobalt-dihydro-precorrin 6 + S-Adenosyl-L-methionine <=> Cobalt-precorrin 7 + S-Adenosyl-L-homocysteine + CO2 (R07774, EC 2.1.1.196). Catalysed by precorrin-6B C5,15-methyltransferase / cobalt-precorrin-6B C5,C15-methyltransferase: K788_0002808.
(11) Cobalt-precorrin 7 <=> Cobalt-precorrin 8. Cobalt-precorrin 7 + S-Adenosyl-L-methionine <=> Cobalt-precorrin 8 + S-Adenosyl-L-homocysteine (R07775, EC 2.1.1.289). Catalysed by precorrin-6B C5,15-methyltransferase / cobalt-precorrin-6B C5,C15-methyltransferase: K788_0002808.
(12) Cobalt-precorrin 8 <=> Cobyrinate (R05814, EC 5.4.99.60). Catalysed by precorrin-8X/cobalt-precorrin-8 methylmutase: K788_0002806.
(13) Cobyrinate <=> Cob(II)yrinate a,c diamide. Cobyrinate + 2 L-Glutamine + 2 ATP + 2 H2O <=> Cob(II)yrinate a,c diamide + 2 L-Glutamate + 2 ADP + 2 Orthophosphate (R05815, EC 6.3.5.11). Catalysed by cobyrinic acid a,c-diamide synthase: K788_0002791.

Methylaspartate cycle (module M00740, partly present):
(1) Oxaloacetate + Acetyl-CoA <=> Citrate. Reaction R00351 (K788_0001960, K788_0002072, K788_0003040, K788_0005914, K788_0000946, K788_0005067), as in step 1 of module M00009.
(2) Citrate <=> cis-Aconitate. Reaction R01325 (K788_0000943, K788_0006079), as in step 2 of module M00009.
(3) cis-Aconitate <=> Isocitrate. Reaction R01900 (K788_0000943, K788_0006079), as in step 2 of module M00009.
(4) Isocitrate <=> Oxalosuccinate. Reaction R01899 (K788_0003188, K788_0005896), as in step 3 of module M00009.
(5) Oxalosuccinate <=> 2-Oxoglutarate. Reaction R00268 (K788_0003188, K788_0005896), as in step 3 of module M00009.
(6) 2-Oxoglutarate <=> L-Glutamate. L-Glutamate + NADP+ + H2O <=> 2-Oxoglutarate + Ammonia + NADPH + H+ (R00248, EC 1.4.1.13, 1.4.1.3). Catalysed by glutamate dehydrogenase (NAD(P)+): K788_0004780; glutamate synthase (NADPH) large chain: K788_0007771; glutamate synthase (NADPH) small chain: K788_0007772.
(7) L-Glutamate <=> L-threo-3-Methylaspartate. L-threo-3-Methylaspartate <=> L-Glutamate (R00262, EC 5.4.99.1). Catalysed by methylaspartate mutase sigma subunit: K788_0005651; methylaspartate mutase epsilon subunit: K788_0005647.
(8) L-threo-3-Methylaspartate <=> Mesaconate. Reaction R03696. No gene is listed for this step.
(9) Mesaconate <=> 2-Methylfumaryl-CoA. Reaction R10904. No gene is listed for this step.
(10) 2-Methylfumaryl-CoA <=> L-erythro-3-Methylmalyl-CoA. Reaction R05076. No gene is listed for this step.
(11) L-erythro-3-Methylmalyl-CoA <=> Glyoxylate. Propanoyl-CoA + Glyoxylate <=> L-erythro-3-Methylmalyl-CoA (R00934, EC 4.1.3.24). Catalysed by malyl-CoA/(S)-citramalyl-CoA lyase: K788_0001579.
(12) Glyoxylate + Acetyl-CoA <=> L-Malyl-CoA. Reaction R00473 (K788_0001579), as in step 5 of module M00012.
(13) L-Malyl-CoA <=> (S)-Malate. Reaction R10612. No gene is listed for this step.
(14) (S)-Malate <=> Oxaloacetate. Reaction R00342 (K788_0000949), as in step 10 of module M00009.

Photorespiration (module M00532, partly present):
(1) D-Ribulose 1,5-bisphosphate <=> 2-Phosphoglycolate + 3-Phospho-D-glycerate. D-Ribulose 1,5-bisphosphate + Oxygen <=> 3-Phospho-D-glycerate + 2-Phosphoglycolate (R03140, EC 4.1.1.39). Catalysed by ribulose-bisphosphate carboxylase large chain: K788_0007391; ribulose-bisphosphate carboxylase small chain: K788_0007390.
(2) 2-Phosphoglycolate <=> Glycolate. 2-Phosphoglycolate + H2O <=> Glycolate + Orthophosphate (R01334, EC 3.1.3.18). Catalysed by phosphoglycolate phosphatase: K788_0001549, K788_0002670, K788_0005535.
(3) Glycolate + Oxygen <=> Glyoxylate + Hydrogen peroxide (R00475, EC 1.1.3.15). Catalysed by glycolate dehydrogenase FAD-linked subunit: K788_00021640, K788_0004842, K788_0009107; glycolate dehydrogenase FAD-binding subunit: K788_0000598, K788_0004261, K788_0004841; glycolate dehydrogenase iron-sulfur subunit: K788_0000599, K788_00024565, K788_0004260.
(4) Hydrogen peroxide => Oxygen. 2 Hydrogen peroxide <=> Oxygen + 2 H2O (R00009, EC 1.11.1.6). Catalysed by catalase: K788_0001252, K788_0003240, K788_0004591, K788_0004835, K788_0005286, K788_0006345, K788_0007021.
(5) From the product of step 3: Glyoxylate + L-Glutamate <=> 2-Oxoglutarate + Glycine. Glycine + 2-Oxoglutarate <=> Glyoxylate + L-Glutamate (R00372, EC 2.6.1.44, 2.6.1.-). Catalysed by alanine-glyoxylate transaminase / serine-glyoxylate transaminase / serine-pyruvate transaminase: K788_0000842, K788_0001574, K788_0004944; 2-aminoadipate transaminase: K788_0006595.
- Alternative to step 5: Glyoxylate <=> Glycine. L-Alanine + Glyoxylate <=> Pyruvate + Glycine (R00369, EC 2.6.1.44, 2.6.1.-). Catalysed by alanine-glyoxylate transaminase / serine-glyoxylate transaminase / serine-pyruvate transaminase: K788_0000842, K788_0001574, K788_0004944; 2-aminoadipate transaminase: K788_0006595.
(6) Glycine <=> L-Serine. Reaction R00945 (K788_0001573, K788_0002691, K788_0002714, K788_0004914, K788_0007058), as in step 4 of module M00975.
(7) L-Serine + Glyoxylate <=> Hydroxypyruvate + Glycine (R00588, EC 2.6.1.45). Catalysed by alanine-glyoxylate transaminase / serine-glyoxylate transaminase / serine-pyruvate transaminase: K788_0000842, K788_0001574, K788_0004944.
(8) Hydroxypyruvate <=> D-Glycerate. D-Glycerate + NAD+ <=> Hydroxypyruvate + NADH + H+ (R01388, EC 1.1.1.29, 1.1.1.81). Catalysed by glycerate dehydrogenase: K788_00003165, K788_0000424, K788_0001575; glyoxylate/hydroxypyruvate/2-ketogluconate reductase: K788_0001840, K788_0003883, K788_0005525; glyoxylate/hydroxypyruvate reductase: K788_0004158, K788_0006271. Alternatively: D-Glycerate + NADP+ <=> Hydroxypyruvate + NADPH + H+ (R01392, EC 1.1.1.79, 1.1.1.81). Catalysed by glyoxylate/hydroxypyruvate/2-ketogluconate reductase: K788_0001840, K788_0003883, K788_0005525; glyoxylate/hydroxypyruvate reductase: K788_0004158, K788_0006271.
(9) D-Glycerate <=> 3-Phospho-D-glycerate. Reaction R01514. No gene is listed for this step.
(10) From the product of step 7: Glycine <=> Ammonia. Reaction R01221 (K788_0003641, K788_0002417, K788_0002812, K788_0007470, K788_0001529, K788_0001541, K788_0003643, K788_0003642), as in step 4 of module M00621.

Cobalamin biosynthesis, aerobic, uroporphyrinogen III => precorrin 2 => cobyrinate a,c-diamide (module M00925, partly present):
(1) Uroporphyrinogen III <=> Precorrin 2. Reaction R03194 (K788_0002794, K788_0005165, K788_0008373, K788_0008099), as in step 1 of module M00924.
(2) Precorrin 2 <=> Precorrin 3A. S-Adenosyl-L-methionine + Precorrin 2 <=> S-Adenosyl-L-homocysteine + Precorrin 3A + H+ (R03948, EC 2.1.1.130). Catalysed by precorrin-2/cobalt-factor-2 C20-methyltransferase: K788_0002805.
(3) Precorrin 3A <=> Precorrin 3B. Precorrin 3A + Oxygen + NADH + H+ <=> Precorrin 3B + NAD+ + H2O (R05217, EC 1.14.13.83). Catalysed by precorrin-3B synthase: K788_0002807.
(4) Precorrin 3B <=> Precorrin 4. S-Adenosyl-L-methionine + Precorrin 3B <=> S-Adenosyl-L-homocysteine + Precorrin 4 (R05180, EC 2.1.1.131). Catalysed by cobalt-precorrin 5A hydrolase / cobalt-factor III methyltransferase / precorrin-3B C17-methyltransferase: K788_0002804.
(5) Precorrin 4 <=> Precorrin 5. S-Adenosyl-L-methionine + Precorrin 4 <=> S-Adenosyl-L-homocysteine + Precorrin 5 (R05181, EC 2.1.1.133). Catalysed by precorrin-4/cobalt-precorrin-4 C11-methyltransferase: K788_0002811.
(6) Precorrin 5 <=> Precorrin 6X. Reaction R05219. No gene is listed for this step.
(7) Precorrin 6X <=> Precorrin 6Y. Precorrin 6Y + NADP+ <=> Precorrin 6X + NADPH + H+ (R05150, EC 1.3.1.54). Catalysed by precorrin-6A/cobalt-precorrin-6A reductase: K788_0002810.
(8) Precorrin 6Y <=> Precorrin 8X. 2 S-Adenosyl-L-methionine + Precorrin 6Y <=> 2 S-Adenosyl-L-homocysteine + Precorrin 8X + CO2 (R05149, EC 2.1.1.132). Catalysed by precorrin-6B C5,15-methyltransferase / cobalt-precorrin-6B C5,C15-methyltransferase: K788_0002808.
(9) Precorrin 8X <=> Hydrogenobyrinate (R05177, EC 5.4.99.61). Catalysed by precorrin-8X/cobalt-precorrin-8 methylmutase: K788_0002806.
(10) Hydrogenobyrinate <=> Hydrogenobyrinate a,c diamide. Hydrogenobyrinate + 2 L-Glutamine + 2 ATP + 2 H2O <=> Hydrogenobyrinate a,c diamide + 2 Orthophosphate + 2 L-Glutamate + 2 ADP (R05224, EC 6.3.5.9). Catalysed by cobyrinic acid a,c-diamide synthase: K788_0002791.
(11) Hydrogenobyrinate a,c diamide <=> Cob(II)yrinate a,c diamide. Hydrogenobyrinate a,c diamide + Cobalt ion + ATP + H2O <=> Cob(II)yrinate a,c diamide + Orthophosphate + ADP + H+ (R05227, EC 6.6.1.2). Catalysed by cobaltochelatase CobN: K788_0002797.

Formaldehyde assimilation, serine pathway (module M00346, partly present):
(1) Glycine <=> L-Serine. Reaction R00945 (K788_0001573, K788_0002691, K788_0002714, K788_0004914, K788_0007058), as in step 4 of module M00975.
(2) L-Serine <=> Hydroxypyruvate. Reaction R00588 (K788_0000842, K788_0001574, K788_0004944), as in step 7 of module M00532.
(3) Hydroxypyruvate <=> D-Glycerate. Reaction R01388 (K788_00003165, K788_0000424, K788_0001575, K788_0001840, K788_0003883, K788_0005525, K788_0004158, K788_0006271), as in step 8 of module M00532.
(4) D-Glycerate <=> 2-Phospho-D-glycerate. D-Glycerate + ATP <=> 2-Phospho-D-glycerate + ADP (R08572, EC 2.7.1.165). Catalysed by glycerate 2-kinase: K788_0004425.
(5) 2-Phospho-D-glycerate <=> Phosphoenolpyruvate. Reaction R00658 (K788_0007502), as in step 2 of module M00003.
(6) Phosphoenolpyruvate <=> Oxaloacetate. Orthophosphate + Oxaloacetate <=> H2O + Phosphoenolpyruvate + CO2 (R00345, EC 4.1.1.31). Catalysed by phosphoenolpyruvate carboxylase: K788_0001578, K788_0008096.
(7) Oxaloacetate <=> (S)-Malate. Reaction R00342 (K788_0000949), as in step 10 of module M00009.
(8) (S)-Malate <=> L-Malyl-CoA. ATP + (S)-Malate + CoA <=> ADP + Orthophosphate + L-Malyl-CoA (R01256, EC 6.2.1.9). Catalysed by malate-CoA ligase subunit alpha: K788_0001577; malate-CoA ligase subunit beta: K788_0001576.
(9) L-Malyl-CoA <=> Glyoxylate. Reaction R00473 (K788_0001579), as in step 5 of module M00012.
(10) Glyoxylate <=> Glycine. Reaction R00588 (K788_0000842, K788_0001574, K788_0004944), as in step 7 of module M00532.

KDO2-lipid A biosynthesis, Raetz pathway, LpxL-LpxM type (module M00060, partly present):
(1) UDP-N-acetyl-alpha-D-glucosamine <=> UDP-3-O-(3-hydroxytetradecanoyl)-N-acetylglucosamine. (3R)-3-Hydroxytetradecanoyl-[acyl-carrier protein] + UDP-N-acetyl-alpha-D-glucosamine <=> Acyl-carrier protein + UDP-3-O-(3-hydroxytetradecanoyl)-N-acetylglucosamine (R04567, EC 2.3.1.129). Catalysed by UDP-N-acetylglucosamine acyltransferase: K788_0003789.
(2) UDP-3-O-(3-hydroxytetradecanoyl)-N-acetylglucosamine <=> UDP-3-O-(3-hydroxytetradecanoyl)-D-glucosamine. UDP-3-O-(3-hydroxytetradecanoyl)-N-acetylglucosamine + H2O <=> UDP-3-O-(3-hydroxytetradecanoyl)-D-glucosamine + Acetate (R04587, EC 3.5.1.108). Catalysed by UDP-3-O-[3-hydroxymyristoyl] N-acetylglucosamine deacetylase: K788_0006822.
(3) UDP-3-O-(3-hydroxytetradecanoyl)-D-glucosamine <=> UDP-2,3-bis(3-hydroxytetradecanoyl)glucosamine. UDP-3-O-(3-hydroxytetradecanoyl)-D-glucosamine + (3R)-3-Hydroxytetradecanoyl-[acyl-carrier protein] <=> UDP-2,3-bis(3-hydroxytetradecanoyl)glucosamine + Acyl-carrier protein (R04550, EC 2.3.1.191). Catalysed by UDP-3-O-[3-hydroxymyristoyl] glucosamine N-acyltransferase: K788_0003787.
(4) UDP-2,3-bis(3-hydroxytetradecanoyl)glucosamine <=> Lipid X. UDP-2,3-bis(3-hydroxytetradecanoyl)glucosamine + H2O <=> UMP + Lipid X (R04549, EC 3.6.1.54). Catalysed by UDP-2,3-diacylglucosamine hydrolase: K788_0003711.
(5) UDP-2,3-bis(3-hydroxytetradecanoyl)glucosamine + Lipid X <=> Lipid A disaccharide. UDP-2,3-bis(3-hydroxytetradecanoyl)glucosamine + Lipid X <=> UDP + Lipid A disaccharide (R04606, EC 2.4.1.182). Catalysed by lipid-A-disaccharide synthase: K788_0003790.
(6) Lipid A disaccharide <=> 2,3,2'3'-Tetrakis(3-hydroxytetradecanoyl)-D-glucosaminyl-1,6-beta-D-glucosamine 1,4'-bisphosphate. ATP + Lipid A disaccharide <=> ADP + 2,3,2'3'-Tetrakis(3-hydroxytetradecanoyl)-D-glucosaminyl-1,6-beta-D-glucosamine 1,4'-bisphosphate (R04657, EC 2.7.1.130). Catalysed by tetraacyldisaccharide 4'-kinase: K788_0005948.
(7) 2,3,2'3'-Tetrakis(3-hydroxytetradecanoyl)-D-glucosaminyl-1,6-beta-D-glucosamine 1,4'-bisphosphate <=> 3-Deoxy-D-manno-octulosonyl-lipid IV(A). 2,3,2'3'-Tetrakis(3-hydroxytetradecanoyl)-D-glucosaminyl-1,6-beta-D-glucosamine 1,4'-bisphosphate + CMP-3-deoxy-D-manno-octulosonate <=> 3-Deoxy-D-manno-octulosonyl-lipid IV(A) + CMP (R04658, EC 2.4.99.12). Catalysed by 3-deoxy-D-manno-octulosonic-acid transferase: K788_0007860.
(8) 3-Deoxy-D-manno-octulosonyl-lipid IV(A) <=> KDO2-lipid IVA. 3-Deoxy-D-manno-octulosonyl-lipid IV(A) + CMP-3-deoxy-D-manno-octulosonate <=> KDO2-lipid IVA + CMP (R05074, EC 2.4.99.13). Catalysed by 3-deoxy-D-manno-octulosonic-acid transferase: K788_0007860.
(9) KDO2-lipid IVA <=> Lauroyl-KDO2-lipid IV(A). Dodecanoyl-[acyl-carrier protein] + KDO2-lipid IVA <=> Lauroyl-KDO2-lipid IV(A) + Acyl-carrier protein (R05146, EC 2.3.1.241). Catalysed by Kdo2-lipid IVA lauroyltransferase/acyltransferase: K788_0003464.
(10) Lauroyl-KDO2-lipid IV(A) <=> KDO2-lipid A. Reaction R05075. No gene is listed for this step.

Methionine biosynthesis, aspartate => homoserine => methionine (module M00017, partly present):
(1) L-Aspartate <=> 4-Phospho-L-aspartate. Reaction R00480 (K788_0003720, K788_0005648), as in step 1 of module M00016.
(2) 4-Phospho-L-aspartate <=> L-Aspartate 4-semialdehyde. Reaction R02291 (K788_0000962, K788_0005650), as in step 2 of module M00016.
(3) L-Aspartate 4-semialdehyde <=> L-Homoserine. Reaction R01773 (K788_0002581), as in step 3 of module M00018. Alternatively: Reaction R01775 (K788_0002581), as in step 3 of module M00018.
(4) L-Homoserine <=> O-Succinyl-L-homoserine. Succinyl-CoA + L-Homoserine <=> CoA + O-Succinyl-L-homoserine (R01777, EC 2.3.1.46). Catalysed by homoserine O-acetyltransferase/O-succinyltransferase: K788_0000241, K788_0000678, K788_0003482.
(5) O-Succinyl-L-homoserine <=> L-Cystathionine. Reaction R03260. No gene is listed for this step.
(6) From the product of step 3: L-Homoserine <=> O-Phospho-L-homoserine. Reaction R01771 (K788_0001011), as in step 4 of module M00018.
(7) O-Phospho-L-homoserine <=> L-Cystathionine. Reaction R13363. No gene is listed for this step.
(8) L-Cystathionine <=> L-Homocysteine. L-Cystathionine + H2O <=> L-Homocysteine + Ammonia + Pyruvate (R01286, EC 4.4.1.13). Catalysed by cysteine-S-conjugate beta-lyase: K788_0001414, K788_0007979.
(9) L-Homocysteine <=> L-Methionine. 5-Methyltetrahydrofolate + L-Homocysteine <=> Tetrahydrofolate + L-Methionine (R00946, EC 2.1.1.13). Catalysed by 5-methyltetrahydrofolate--homocysteine methyltransferase: K788_0004129, K788_0004130. Alternatively: 5-Methyltetrahydropteroyltri-L-glutamate + L-Homocysteine <=> Tetrahydropteroyltri-L-glutamate + L-Methionine (R04405, EC 2.1.1.14). Catalysed by 5-methyltetrahydropteroyltriglutamate--homocysteine methyltransferase: K788_0003205.

Pimeloyl-ACP biosynthesis, BioC-BioH pathway, malonyl-ACP => pimeloyl-ACP (module M00572, partly present):
(1) Malonyl-[acyl-carrier protein] <=> Malonyl-[acp] methyl ester. S-Adenosyl-L-methionine + Malonyl-[acyl-carrier protein] <=> S-Adenosyl-L-homocysteine + Malonyl-[acp] methyl ester (R09543, EC 2.1.1.197). Catalysed by malonyl-CoA O-methyltransferase: K788_0004069.
(2) Malonyl-[acp] methyl ester <=> 3-Ketoglutaryl-[acp] methyl ester. Malonyl-[acp] methyl ester + Malonyl-[acyl-carrier protein] <=> 3-Ketoglutaryl-[acp] methyl ester + CO2 + Acyl-carrier protein (R10115, EC 2.3.1.179, 2.3.1.41). Catalysed by 3-oxoacyl-[acyl-carrier-protein] synthase I: K788_0003335, K788_0003339; 3-oxoacyl-[acyl-carrier-protein] synthase II: K788_0003338, K788_0005547.
(3) 3-Ketoglutaryl-[acp] methyl ester <=> 3-Hydroxyglutaryl-[acp] methyl ester. 3-Ketoglutaryl-[acp] methyl ester + NADPH + H+ <=> 3-Hydroxyglutaryl-[acp] methyl ester + NADP+ (R10116, EC 1.1.1.100). Catalysed by 3-oxoacyl-[acyl-carrier protein] reductase: K788_0000479, K788_0000546, K788_00010750, K788_0001178, K788_0001845, K788_0002095, K788_0002121, K788_0002154, K788_0002439, K788_0002846, K788_0003337, K788_0003936, K788_0003980, K788_0003981, K788_0004326, K788_0005545, K788_0005936, K788_0006539, K788_0006658.
(4) 3-Hydroxyglutaryl-[acp] methyl ester <=> Enoylglutaryl-[acp] methyl ester. 3-Hydroxyglutaryl-[acp] methyl ester <=> Enoylglutaryl-[acp] methyl ester + H2O (R10117, EC 4.2.1.59). Catalysed by 3-hydroxyacyl-[acyl-carrier-protein] dehydratase: K788_0003788.
(5) Enoylglutaryl-[acp] methyl ester <=> Glutaryl-[acp] methyl ester. Enoylglutaryl-[acp] methyl ester + NADPH + H+ <=> Glutaryl-[acp] methyl ester + NADP+ (R10118, EC 1.3.1.10). Catalysed by enoyl-[acyl-carrier protein] reductase I: K788_0003723, K788_0005180.
(6) Glutaryl-[acp] methyl ester <=> 3-Ketopimeloyl-[acp] methyl ester. Glutaryl-[acp] methyl ester + Malonyl-[acyl-carrier protein] <=> 3-Ketopimeloyl-[acp] methyl ester + CO2 + Acyl-carrier protein (R10119, EC 2.3.1.179, 2.3.1.41). Catalysed by 3-oxoacyl-[acyl-carrier-protein] synthase I: K788_0003335, K788_0003339; 3-oxoacyl-[acyl-carrier-protein] synthase II: K788_0003338, K788_0005547.
(7) 3-Ketopimeloyl-[acp] methyl ester <=> 3-Hydroxypimeloyl-[acp] methyl ester. 3-Ketopimeloyl-[acp] methyl ester + NADPH + H+ <=> 3-Hydroxypimeloyl-[acp] methyl ester + NADP+ (R10120, EC 1.1.1.100). Catalysed by 3-oxoacyl-[acyl-carrier protein] reductase: K788_0000479, K788_0000546, K788_00010750, K788_0001178, K788_0001845, K788_0002095, K788_0002121, K788_0002154, K788_0002439, K788_0002846, K788_0003337, K788_0003936, K788_0003980, K788_0003981, K788_0004326, K788_0005545, K788_0005936, K788_0006539, K788_0006658.
(8) 3-Hydroxypimeloyl-[acp] methyl ester <=> Enoylpimeloyl-[acp] methyl ester. 3-Hydroxypimeloyl-[acp] methyl ester <=> Enoylpimeloyl-[acp] methyl ester + H2O (R10121, EC 4.2.1.59). Catalysed by 3-hydroxyacyl-[acyl-carrier-protein] dehydratase: K788_0003788.
(9) Enoylpimeloyl-[acp] methyl ester <=> Pimeloyl-[acyl-carrier protein] methyl ester. Enoylpimeloyl-[acp] methyl ester + NADPH + H+ <=> Pimeloyl-[acyl-carrier protein] methyl ester + NADP+ (R10122, EC 1.3.1.10). Catalysed by enoyl-[acyl-carrier protein] reductase I: K788_0003723, K788_0005180.
(10) Pimeloyl-[acyl-carrier protein] methyl ester <=> Pimeloyl-[acyl-carrier protein]. Reaction R09725. No gene is listed for this step.

Riboflavin biosynthesis, plants and bacteria, GTP => riboflavin/FMN/FAD (module M00125, partly present):
(1) GTP <=> 2,5-Diamino-6-(5-phospho-D-ribosylamino)pyrimidin-4(3H)-one. GTP + 4 H2O <=> Formate + 2,5-Diamino-6-(5-phospho-D-ribosylamino)pyrimidin-4(3H)-one + 2 Orthophosphate (R00425, EC 3.5.4.25). Catalysed by GTP cyclohydrolase II: K788_0002781; 3,4-dihydroxy 2-butanone 4-phosphate synthase / GTP cyclohydrolase II: K788_00029455.
(2) 2,5-Diamino-6-(5-phospho-D-ribosylamino)pyrimidin-4(3H)-one <=> 5-Amino-6-(5'-phosphoribosylamino)uracil. 2,5-Diamino-6-(5-phospho-D-ribosylamino)pyrimidin-4(3H)-one + H2O <=> 5-Amino-6-(5'-phosphoribosylamino)uracil + Ammonia (R03459, EC 3.5.4.26). Catalysed by diaminohydroxyphosphoribosylaminopyrimidine deaminase / 5-amino-6-(5-phosphoribosylamino)uracil reductase: K788_0005831.
(3) 5-Amino-6-(5'-phosphoribosylamino)uracil <=> 5-Amino-6-(5'-phospho-D-ribitylamino)uracil. 5-Amino-6-(5'-phospho-D-ribitylamino)uracil + NADP+ <=> 5-Amino-6-(5'-phosphoribosylamino)uracil + NADPH + H+ (R03458, EC 1.1.1.193). Catalysed by diaminohydroxyphosphoribosylaminopyrimidine deaminase / 5-amino-6-(5-phosphoribosylamino)uracil reductase: K788_0005831.
(4) 5-Amino-6-(5'-phospho-D-ribitylamino)uracil <=> 5-Amino-6-(1-D-ribitylamino)uracil. Reaction R07280. No gene is listed for this step.
(5) New starting compound: D-Ribulose 5-phosphate <=> L-3,4-Dihydroxybutan-2-one 4-phosphate. D-Ribulose 5-phosphate <=> L-3,4-Dihydroxybutan-2-one 4-phosphate + Formate (R07281, EC 4.1.99.12). Catalysed by 3,4-dihydroxy 2-butanone 4-phosphate synthase: K788_0006775; 3,4-dihydroxy 2-butanone 4-phosphate synthase / GTP cyclohydrolase II: K788_00029455.
(6) 5-Amino-6-(1-D-ribitylamino)uracil + L-3,4-Dihydroxybutan-2-one 4-phosphate <=> 6,7-Dimethyl-8-(D-ribityl)lumazine. 5-Amino-6-(1-D-ribitylamino)uracil + L-3,4-Dihydroxybutan-2-one 4-phosphate <=> 6,7-Dimethyl-8-(D-ribityl)lumazine + 2 H2O + Orthophosphate (R04457, EC 2.5.1.78). Catalysed by 6,7-dimethyl-8-ribityllumazine synthase: K788_00029460.
(7) 6,7-Dimethyl-8-(D-ribityl)lumazine <=> Riboflavin. 2 6,7-Dimethyl-8-(D-ribityl)lumazine <=> Riboflavin + 5-Amino-6-(1-D-ribitylamino)uracil (R00066, EC 2.5.1.9). Catalysed by riboflavin synthase: K788_0005832.
(8) Riboflavin <=> FMN. ATP + Riboflavin <=> ADP + FMN (R00549, EC 2.7.1.26). Catalysed by riboflavin kinase / FMN adenylyltransferase: K788_0005884.
(9) FMN <=> FAD. ATP + FMN <=> Diphosphate + FAD (R00161, EC 2.7.7.2). Catalysed by riboflavin kinase / FMN adenylyltransferase: K788_0005884.

C5 isoprenoid biosynthesis, non-mevalonate pathway (module M00096, partly present):
(1) D-Glyceraldehyde 3-phosphate + Pyruvate <=> 1-Deoxy-D-xylulose 5-phosphate. Pyruvate + D-Glyceraldehyde 3-phosphate <=> 1-Deoxy-D-xylulose 5-phosphate + CO2 (R05636, EC 2.2.1.7). Catalysed by 1-deoxy-D-xylulose-5-phosphate synthase: K788_0000378, K788_0006001.
(2) 1-Deoxy-D-xylulose 5-phosphate <=> 2-C-Methyl-D-erythritol 4-phosphate. 2-C-Methyl-D-erythritol 4-phosphate + NADP+ <=> 1-Deoxy-D-xylulose 5-phosphate + NADPH + H+ (R05688, EC 1.1.1.267). Catalysed by 1-deoxy-D-xylulose-5-phosphate reductoisomerase: K788_00019355.
(3) 2-C-Methyl-D-erythritol 4-phosphate <=> 4-(Cytidine 5'-diphospho)-2-C-methyl-D-erythritol. 2-C-Methyl-D-erythritol 4-phosphate + CTP <=> 4-(Cytidine 5'-diphospho)-2-C-methyl-D-erythritol + Diphosphate (R05633, EC 2.7.7.60). Catalysed by 2-C-methyl-D-erythritol 4-phosphate cytidylyltransferase: K788_0004411.
(4) 4-(Cytidine 5'-diphospho)-2-C-methyl-D-erythritol <=> 2-Phospho-4-(cytidine 5'-diphospho)-2-C-methyl-D-erythritol. 4-(Cytidine 5'-diphospho)-2-C-methyl-D-erythritol + ATP <=> 2-Phospho-4-(cytidine 5'-diphospho)-2-C-methyl-D-erythritol + ADP (R05634, EC 2.7.1.148). Catalysed by 4-diphosphocytidyl-2-C-methyl-D-erythritol kinase: K788_0004020.
(5) 2-Phospho-4-(cytidine 5'-diphospho)-2-C-methyl-D-erythritol <=> 2-C-Methyl-D-erythritol 2,4-cyclodiphosphate. 2-Phospho-4-(cytidine 5'-diphospho)-2-C-methyl-D-erythritol <=> 2-C-Methyl-D-erythritol 2,4-cyclodiphosphate + CMP (R05637, EC 4.6.1.12). Catalysed by 2-C-methyl-D-erythritol 2,4-cyclodiphosphate synthase: K788_0004412.
(6) 2-C-Methyl-D-erythritol 2,4-cyclodiphosphate <=> 1-Hydroxy-2-methyl-2-butenyl 4-diphosphate. 2-C-Methyl-D-erythritol 2,4-cyclodiphosphate + 2 Reduced ferredoxin <=> 1-Hydroxy-2-methyl-2-butenyl 4-diphosphate + H2O + 2 Oxidized ferredoxin (R08689, EC 1.17.7.1). Catalysed by (E)-4-hydroxy-3-methylbut-2-enyl-diphosphate synthase: K788_00037845. Alternatively: 1-Hydroxy-2-methyl-2-butenyl 4-diphosphate + H2O + Oxidized flavodoxin <=> 2-C-Methyl-D-erythritol 2,4-cyclodiphosphate + Reduced flavodoxin (R10859, EC 1.17.7.3). Catalysed by (E)-4-hydroxy-3-methylbut-2-enyl-diphosphate synthase: K788_00037845.
(7) 1-Hydroxy-2-methyl-2-butenyl 4-diphosphate <=> Isopentenyl diphosphate. 1-Hydroxy-2-methyl-2-butenyl 4-diphosphate + 2 Reduced ferredoxin + 2 H+ <=> Isopentenyl diphosphate + 2 Oxidized ferredoxin + H2O (R05884, EC 1.17.7.4). Catalysed by 4-hydroxy-3-methylbut-2-en-1-yl diphosphate reductase: K788_0000702, K788_0005870.
(8) Isopentenyl diphosphate <=> Dimethylallyl diphosphate. Reaction R01123. No gene is listed for this step.

Methionine salvage pathway (module M00034, partly present):
(1) L-Methionine <=> S-Adenosyl-L-methionine. Orthophosphate + Diphosphate + S-Adenosyl-L-methionine <=> ATP + L-Methionine + H2O (R00177, EC 2.5.1.6). Catalysed by S-adenosylmethionine synthetase: K788_0003463.
(2) S-Adenosyl-L-methionine <=> S-Adenosylmethioninamine. Reaction R00178. No gene is listed for this step.
(3) S-Adenosylmethioninamine <=> 5'-Methylthioadenosine. S-Adenosylmethioninamine + Putrescine <=> 5'-Methylthioadenosine + Spermidine (R01920, EC 2.5.1.16). Catalysed by spermidine synthase: K788_0003065.
(4) 5'-Methylthioadenosine <=> 5-Methylthio-D-ribose. 5'-Methylthioadenosine + H2O <=> Adenine + 5-Methylthio-D-ribose (R01401, EC 3.2.2.9). Catalysed by adenosylhomocysteine nucleosidase: K788_0005668.
(5) 5-Methylthio-D-ribose <=> S-Methyl-5-thio-D-ribose 1-phosphate. ATP + 5-Methylthio-D-ribose <=> ADP + S-Methyl-5-thio-D-ribose 1-phosphate (R04143, EC 2.7.1.100). Catalysed by 5-methylthioribose kinase: K788_0000111.
- Alternative to steps 4-5: 5'-Methylthioadenosine <=> S-Methyl-5-thio-D-ribose 1-phosphate. 5'-Methylthioadenosine + Orthophosphate <=> Adenine + S-Methyl-5-thio-D-ribose 1-phosphate (R01402, EC 2.4.2.28). Catalysed by purine-nucleoside/S-methyl-5'-thioadenosine phosphorylase / adenosine deaminase: K788_0007968.
(6) S-Methyl-5-thio-D-ribose 1-phosphate <=> S-Methyl-5-thio-D-ribulose 1-phosphate (R04420, EC 5.3.1.23). Catalysed by methylthioribose-1-phosphate isomerase: K788_0000110.
(7) S-Methyl-5-thio-D-ribulose 1-phosphate <=> 2,3-Diketo-5-methylthiopentyl-1-phosphate. Reaction R07392. No gene is listed for this step.
(8) 2,3-Diketo-5-methylthiopentyl-1-phosphate <=> 2-Hydroxy-3-keto-5-methylthiopentenyl-1-phosphate. Reaction R07393. No gene is listed for this step.
(9) 2-Hydroxy-3-keto-5-methylthiopentenyl-1-phosphate <=> 1,2-Dihydroxy-5-(methylthio)pent-1-en-3-one. Reaction R07394. No gene is listed for this step.
(10) 1,2-Dihydroxy-5-(methylthio)pent-1-en-3-one <=> 4-Methylthio-2-oxobutanoic acid. Reaction R07364. No gene is listed for this step.
(11) 4-Methylthio-2-oxobutanoic acid <=> L-Methionine. 4-Methylthio-2-oxobutanoic acid + L-Glutamate <=> L-Methionine + 2-Oxoglutarate (R07396, EC 2.6.1.57). Catalysed by aromatic-amino-acid transaminase: K788_0002207, K788_0003173.
